1341656.4 (emmamglass/Bacterial_Pathogens_GENRE_Database): Folate biosynthesis
Organism: Francisella tularensis subsp. tularensis str. SCHU S4 substr. NR-28534
13 reactions and 8 genes.
The model file names no subsystems; reactions are grouped by the subsystem or pathway that their identifiers have in BiGG, VMH, KEGG or MetaCyc, so a group may be only a fragment of its pathway.
The model names genes by KEGG entries, such as fna:OOM_1502. These are probably homologs, not this organism's own genes.

- L-Glutamine + Chorismate <-> L-Glutamate + ADC in the cytosol. Aminodeoxychorismate Synthase (EC 2.6.1.85), encoded by fna:OOM_1502 or ftu:FTT_0945.
- ATP + L-Glutamate + Tetrahydrofolate <-> THF-L-glutamate + ADP + Phosphate + H+ in the cytosol. Folylpolyglutamate synthase (EC 6.3.2.17), encoded by cwo:Cwoe_2653 or ftu:FTT_0371c.
- ATP + L-Glutamate <-> ADP + Phosphate + THF-L-glutamate in the cytosol. Tetrahydrofolyl-[Glu](n):L-glutamate gamma-ligase (ADP-forming) (EC 6.3.2.17), encoded by cwo:Cwoe_2653 or ftu:FTT_0371c.
- Dihydropteroate + ATP + L-Glutamate -> ADP + Phosphate + H+ + Dihydrofolate in the cytosol. 7,8-dihydrofolate synthetase (EC 6.3.2.12, 6.3.2.17), encoded by cwo:Cwoe_2653 or ftu:FTT_0371c.
- ADC -> Pyruvate + ABEE + H+ in the cytosol. Aminodeoxychorismate Lyase (EC 4.1.3.38), encoded by fna:OOM_1502 or ftu:FTT_0945.
- ABEE + 2-Amino-4-hydroxy-6-hydroxymethyl-7-8-dihydropteridinediphosphate -> PPi + Dihydropteroate in the cytosol. (2-amino-4-hydroxy-7,8-dihydropteridin-6-yl)methyl-diphosphate:4-aminobenzoate 2-amino-4-hydroxydihydropteridine-6-methenyltransferase (EC 2.5.1.15), encoded by ftu:FTT_0942c.
- ABEE + 6-hydroxymethyl dihydropterin <-> H2O + Dihydropteroate in the cytosol. 2-Amino-4-hydroxy-6-hydroxymethyl-7,8-dihydropteridine:4- (EC 2.5.1.15), encoded by ftu:FTT_0942c.
- GTP + H2O -> Formamidopyrimidine nucleoside triphosphate + H+ in the cytosol. Gtp 8,9-Hydrolase (EC 3.5.4.16), encoded by ful:C4N20_06915 or ftw:FTW_0849.
- H2O + Formamidopyrimidine nucleoside triphosphate <-> 2,5-Diaminopyrimidine nucleoside triphosphate + Formate + H+ in the cytosol. Formamidopyrimidine Nucleoside Triphosphate Amidohydrolase (EC 3.5.4.16), encoded by ful:C4N20_06915 or ftw:FTW_0849.
- 2,5-Diaminopyrimidine nucleoside triphosphate <-> 2,5-Diamino-6-(5'-triphosphoryl-3',4'-trihydroxy-2'-oxopentyl)- amino-4-oxopyrimidine in the cytosol. 2,5-Diaminopyrimidine Nucleoside Triphosphate Mutase (EC 3.5.4.16), encoded by ful:C4N20_06915 or ftw:FTW_0849.
- 2,5-Diamino-6-(5'-triphosphoryl-3',4'-trihydroxy-2'-oxopentyl)- amino-4-oxopyrimidine -> 7,8-Dihydroneopterin 3'-triphosphate + H2O in the cytosol. 2-Amino-4-Hydroxy-6-(Erythro-1,2,3-Trihydroxypropyl) Dihydropteridine Triphosphate Hydrolase (EC 3.5.4.16), encoded by ful:C4N20_06915 or ftw:FTW_0849.
- Dihydroneopterin <-> Glycolaldehyde + 6-hydroxymethyl dihydropterin in the cytosol. Dihydroneopterin Aldolase (EC 4.1.2.25), encoded by ftu:FTT_0943c.
- 6-hydroxymethyl dihydropterin + ATP <-> 2-Amino-4-hydroxy-6-hydroxymethyl-7-8-dihydropteridinediphosphate + AMP + 2 H+ in the cytosol. 2-amino-4-hydroxy-6-hydroxymethyldihydropteridine diphosphokinase (EC 2.7.6.3), encoded by ftu:FTT_0942c.